tRNA metabolism in Saccharomyces cerevisiae S288C
Subsystem of Model Exported from COBRA Toolbox (hongzhonglu/yeast_GEM_multi_omics_analysis), a genome-scale metabolic model of Saccharomyces cerevisiae S288C. It holds 25 reactions and 26 genes.

1. arginyl-tRNA synthetase (r_0209)
   ATP + L-arginine + tRNA(Arg) -> AMP + Arg-tRNA(Arg) + diphosphate  (cytoplasm)
   Genes: YDR341C

2. Asparaginyl-tRNA synthetase (r_0212)
   ATP + L-asparagine + tRNA(Asn) -> AMP + Asn-tRNA(Asn) + diphosphate  (cytoplasm)
   Genes: DED81 [YHR019C]

3. Aspartyl-tRNA synthetase (r_0220)
   ATP + L-aspartate + tRNA(Asp) -> AMP + Asp-tRNA(Asp) + diphosphate  (cytoplasm)
   Genes: DPS1 [YLL018C]

4. Aspartyl-tRNA synthetase (r_0221)
   ATP + L-aspartate + tRNA(Asp) -> AMP + Asp-tRNA(Asp) + diphosphate  (cytoplasm)
   Genes: MSD1 [YPL104W]

5. cysteinyl-tRNA synthetase (r_0313)
   ATP + L-cysteine + tRNA(Cys) -> AMP + Cys-tRNA(Cys) + diphosphate  (cytoplasm)
   Genes: CRS1 [YNL247W]

6. glutaminyl-tRNA synthetase (r_0478)
   ATP + L-glutamine + tRNA(Gln) -> AMP + diphosphate + Gln-tRNA(Gln)  (cytoplasm)
   Genes: GLN4 [YOR168W]

7. glutamyl-tRNA synthetase (r_0479)
   ATP + L-glutamate + tRNA(Glu) -> AMP + diphosphate + Glu-tRNA(Glu)  (cytoplasm)
   Genes: GUS1 [YGL245W]

8. histidyl-tRNA synthetase (r_0539)
   ATP + L-histidine + tRNA(His) -> AMP + diphosphate + His-tRNA(His)  (cytoplasm)
   Genes: HTS1 [YPR033C]

9. isoleucyl-tRNA synthetase (r_0665)
   ATP + L-isoleucine + tRNA(Ile) -> AMP + diphosphate + Ile-tRNA(Ile)  (cytoplasm)
   Genes: ILS1 [YBL076C]

10. leucyl-tRNA synthetase (r_0701)
   ATP + L-leucine + tRNA(Leu) -> AMP + diphosphate + Leu-tRNA(Leu)  (cytoplasm)
   Genes: CDC60 [YPL160W]

11. lysyl-tRNA synthetase (r_0711)
   ATP + L-lysine + tRNA(Lys) -> AMP + diphosphate + Lys-tRNA(Lys)  (cytoplasm)
   Genes: KRS1 [YDR037W]

12. lysyl-tRNA synthetase (r_0712)
   ATP + L-lysine + tRNA(Lys) -> AMP + diphosphate + Lys-tRNA(Lys)  (cytoplasm)
   Genes: MSK1 [YNL073W]

13. methionyl-tRNA synthetase (r_0729)
   ATP + L-methionine + tRNA(Met) -> AMP + diphosphate + Met-tRNA(Met)  (cytoplasm)
   Genes: MES1 [YGR264C]

14. phenylalanyl-tRNA synthetase (r_0852)
   ATP + L-phenylalanine + tRNA(Phe) -> AMP + diphosphate + Phe-tRNA(Phe)  (cytoplasm)
   Genes: FRS2 [YFL022C] and FRS1 [YLR060W]

15. prolyl-tRNA synthetase (r_0941)
   ATP + L-proline + tRNA(Pro) -> AMP + diphosphate + Pro-tRNA(Pro)  (cytoplasm)
   Genes: YHR020W
   Note: model.S(601,719) curated (PR #222)

16. seryl-tRNA synthetase (r_0995)
   ATP + L-serine + tRNA(Ser) -> AMP + diphosphate + Ser-tRNA(Ser)  (cytoplasm)
   Genes: SES1 [YDR023W] or DIA4 [YHR011W]

17. threonyl-tRNA synthetase (r_1042)
   ATP + L-threonine + tRNA(Thr) -> AMP + diphosphate + Thr-tRNA(Thr)  (cytoplasm)
   Genes: THS1 [YIL078W]

18. tryptophanyl-tRNA synthetase (r_1057)
   ATP + L-tryptophan + tRNA(Trp) -> AMP + diphosphate + Trp-tRNA(Trp)  (cytoplasm)
   Genes: WRS1 [YOL097C]

19. valyl-tRNA synthetase (r_1089)
   ATP + L-valine + tRNA(Val) -> AMP + diphosphate + Val-tRNA(Val)  (cytoplasm)
   Genes: VAS1 [YGR094W]

20. valyl-tRNA synthetase (r_1090)
   ATP + L-valine + tRNA(Val) -> AMP + diphosphate + Val-tRNA(Val)  (cytoplasm)
   Genes: VAS1 [YGR094W]

21. D-aminoacyl-tRNA deacylase (DTD) (EC 3.1.1.96) (D-tyrosyl-tRNA(Tyr) deacylase) (Gly-tRNA(Ala) deacylase) (EC 3.1.1.-) (r_4218)
   H2O + Glycyl-tRNA(Ala) <-> H+ + L-glycine + tRNA(Ala)  (cytoplasm)
   Genes: DTD1 [YDL219W]
   Note: added after new annotation (PR #142) | model.S(601,3584) curated (PR #222)

22. glycyl-tRNA synthetase (r_0512)
   ATP + L-glycine + tRNA(Gly) -> AMP + diphosphate + Gly-tRNA(Gly)  (cytoplasm)
   Genes: GRS1 [YBR121C] or GRS2 [YPR081C]

23. alanyl-tRNA synthetase (r_0157)
   ATP + L-alanine + tRNA(Ala) -> Ala-tRNA(Ala) + AMP + diphosphate  (cytoplasm)
   Genes: ALA1 [YOR335C]

24. D-aminoacyl-tRNA deacylase (DTD) (EC 3.1.1.96) (D-tyrosyl-tRNA(Tyr) deacylase) (Gly-tRNA(Ala) deacylase) (EC 3.1.1.-) (r_4219)
   H2O + D-tyrosyl-tRNA(Tyr) <-> H+ + tRNA(Tyr) + D-tyrosine  (cytoplasm)
   Genes: DTD1 [YDL219W]
   Note: added after new annotation (PR #142)

25. tyrosyl-tRNA synthetase (r_1066)
   ATP + L-tyrosine + tRNA(Tyr) -> AMP + diphosphate + Tyr-tRNA(Tyr)  (cytoplasm)
   Genes: TYS1 [YGR185C]